One subsystem of iCN718 strain model 470.1405, a genome-scale metabolic model of Acinetobacter baumannii strain 470.1405: 11 reactions and 25 genes.

1. 3-Hydroxypropionyl-CoA hydro-lyase, EC 4.2.1.116, 4.2.1.17
   3-Hydroxypropionyl-CoA ⇌ H2O + Propenoyl-CoA  (cytosol)
   Genes: ABAYE0482 or ABAYE0915 or ABAYE2065 or ABAYE2290 or ABAYE2304 or ABAYE2311 or ABAYE2369 or ABAYE2370 or ABAYE2628 or ABAYE2852 or ABAYE3186 or ABAYE3763 or ABAYE3764 or ABAYE3470

2. PPDH
   FAD + Propanoyl-CoA ⇌ FADH2 + Propenoyl-CoA  (cytosol)
   Genes: ABAYE1296 or ABAYE3768

3. Acetolactate decarboxylase, EC 4.1.1.5
   (S)-2-Acetolactate + H+ → R Acetoin C4H8O2 + CO2  (cytosol)
   Genes: ABAYE1742

4. FACT
   2-Oxobutanoate + CoA ⇌ Formate + 2 Propanoyl-CoA  (cytosol)

5. Phosphate acetyltransferase, EC 2.3.1.222, 2.3.1.8
   Phosphate + Propanoyl-CoA ⇌ CoA + Propanoyl phosphate  (cytosol)
   Genes: ABAYE1138 or ABAYE3283

6. Propionate kinase, EC 2.7.2.15
   ADP C10H12N5O10P2 + Propanoyl phosphate ⇌ ATP C10H12N5O13P3 + Propionate (n-C3:0)  (cytosol)
   Genes: ABAYE3282

7. APAT_1
   ATP C10H12N5O13P3 + Propionate (n-C3:0) ⇌ Propionyladenylate + Diphosphate  (cytosol)
   Genes: ABAYE0179 or ABAYE1413 or ABAYE3766

8. PACPT_1
   CoA + Propionyladenylate ⇌ AMP C10H12N5O7P + H+ + Propanoyl-CoA  (cytosol)
   Genes: ABAYE0179 or ABAYE1413 or ABAYE3766

9. 2-methylcitrate synthase, EC 2.3.3.5
   H2O + Oxaloacetate + Propanoyl-CoA → 2-Methylcitrate + CoA + H+  (cytosol)
   Genes: ABAYE3792

10. Propionyl-CoA carboxylase, EC 6.4.1.3
   ATP C10H12N5O13P3 + Bicarbonate + Propanoyl-CoA ⇌ ADP C10H12N5O10P2 + H+ + (S)-Methylmalonyl-CoA + Phosphate  (cytosol)
   Genes: ABAYE0480

11. (S)-Methylmalonate semialdehyde:NAD+ oxidoreductase (CoA-propanoylating), EC 1.2.1.27
   CoA + (S)-Methylmalonate semialdehyde + NAD+ → CO2 + NADH + Propanoyl-CoA  (cytosol)
   Genes: ABAYE1296 or ABAYE3768

Genes: ABAYE0482, ABAYE0915, ABAYE2065, ABAYE2290, ABAYE2304, ABAYE2311, ABAYE2369, ABAYE2370, ABAYE2628, ABAYE2852, ABAYE3186, ABAYE3763, ABAYE3764, ABAYE3470, ABAYE3282, ABAYE1138, ABAYE3283, ABAYE3792, ABAYE1742, ABAYE0480, ABAYE1296, ABAYE3768, ABAYE0179, ABAYE1413, ABAYE3766

Subsystem: Propanoate metabolism